ala_ana (SBRG/MetPath): Methylglyoxal Metabolism
Organism: Escherichia coli str. K-12 substr. MG1655
9 reactions and 8 genes.

1. Aminoacetone:oxygen oxidoreductase(deaminating)(flavin-containing) (AACTOOR), EC 1.4.3.21, 1.4.3.4, 1.4.3.6
   Aminoacetone + H2O + O2 → Hydrogen peroxide + Methylglyoxal + Ammonium  (cytosol)

2. Aldose reductase (methylglyoxal) (ALR2), EC 1.1.1, 1.1.1.-
   H+ + Methylglyoxal + NADPH → Acetol + NADP+  (cytosol)
   Genes: dkgA or dkgB or yeaE or gpr

3. Glyoxalase III (GLYOX3), EC 4.2.1.130
   H2O + Methylglyoxal → H+ + D-Lactate  (cytosol)

4. D-Lactaldehyde:NAD+ 1-oxidoreductase (LALDO2x), EC 1.1.1.78, 1.1.1.79
   H+ + Methylglyoxal + NADH → D-Lactaldehyde + NAD+  (cytosol)
   Genes: gldA

5. Lacaldehyde reductase (R-propane-1,2-diol forming) (LCARR), EC 1.1.1.77
   H+ + D-Lactaldehyde + NADH ⇌ (R)-Propane-1,2-diol + NAD+  (cytosol)

6. L-Lactaldehyde:NADP+ 1-oxidoreductase (LALDO3), EC 1.1.1.283, 1.2.1.49
   H+ + Methylglyoxal + NADPH → L-Lactaldehyde + NADP+  (cytosol)

7. Lactoylglutathione lyase (LGTHL), EC 4.4.1.5
   Reduced glutathione + Methylglyoxal → (R)-S-Lactoylglutathione  (cytosol)
   Genes: gloA

8. Hydroxyacylglutathione hydrolase (GLYOX), EC 3.1.2.6
   H2O + (R)-S-Lactoylglutathione → Reduced glutathione + H+ + D-Lactate  (cytosol)
   Genes: gloB

9. Methylglyoxal synthase (MGSA), EC 4.2.3.3
   Dihydroxyacetone phosphate → Methylglyoxal + Phosphate  (cytosol)
   Genes: mgsA

Genes: dkgA, dkgB, yeaE, gpr, gloB, gldA, gloA, mgsA